agita_genomic (mishakula-group/Dechloromonas_agitata_GSM): siroheme biosynthesis
Organism: an organism or community that the file does not name
3 reactions and 1 gene.

reaction | equation | compartment | EC | gene rule | PMID
UPP3MT: S-adenosyl-L-methionine:uroporphyrin-III C-methyltransferase | 2 S-Adenosyl-L-methionine-c0 + UroporphyrinogenIII-c0 <=> H+-c0 + 2 S-Adenosyl-homocysteine-c0 + Precorrin 2-c0 | cytosol | 2.1.1.107 | NZ_KI912532_1_3582921_3583655 | -
rxn05005_c0: S-adenosyl-L-methionine:uroporphyrinogen-III C-methyltransferase | S-Adenosyl-L-methionine-c0 + UroporphyrinogenIII-c0 <=> H+-c0 + S-Adenosyl-homocysteine-c0 + Precorrin 1 | cytosol | 2.1.1.107 | NZ_KI912532_1_3582921_3583655 | -
rxn05006_c0: S-adenosyl-L-methionine:precorrin-1 C-methyltransferase | S-Adenosyl-L-methionine-c0 + Precorrin 1 <=> S-Adenosyl-homocysteine-c0 + Precorrin 2-c0 | cytosol | 2.1.1.107 | NZ_KI912532_1_3582921_3583655 | -